ecoli_k12_genome (kshitijtandon/fisabio-gapseq-workshop): Calvin-Benson-Bassham cycle
Organism: an organism or community that the file does not name
24 reactions and 13 genes.

1. D-Fructose-1,6-bisphosphate 1-phosphohydrolase (rxn00549_c0), EC 3.1.3.11
   H2O + D-fructose-1,6-bisphosphate -> Phosphate + D-fructose-6-phosphate  (cytosol)
   Genes: NP_417405.1 or NP_418360.1 or NP_418653.1

2. D-Fructose 6-phosphate:D-glyceraldehyde-3-phosphate glycolaldehyde transferase (rxn00785_c0), EC 2.2.1.1
   D-fructose-6-phosphate + Glyceraldehyde3-phosphate <-> D-Xylulose5-phosphate + D-Erythrose4-phosphate  (cytosol)
   Genes: NP_416960.1 or YP_026188.1

3. D-Ribulose-5-phosphate 3-epimerase (rxn01116_c0), EC 5.1.3.1
   D-Ribulose5-phosphate <-> D-Xylulose5-phosphate  (cytosol)
   Genes: NP_417845.1

4. Sedoheptulose-7-phosphate:D-glyceraldehyde-3-phosphate glycolaldehyde transferase (rxn01200_c0), EC 2.2.1.1
   Glyceraldehyde3-phosphate + Sedoheptulose7-phosphate <-> ribose-5-phosphate + D-Xylulose5-phosphate  (cytosol)
   Genes: NP_416960.1 or YP_026188.1

5. D-ribose-5-phosphate aldose-ketose-isomerase (rxn00777_c0), EC 5.3.1.6
   ribose-5-phosphate <-> D-Ribulose5-phosphate  (cytosol)
   Genes: NP_417389.1

6. ATP:D-ribulose-5-phosphate 1-phosphotransferase (rxn01111_c0), EC 2.7.1.19
   ATP + D-Ribulose5-phosphate -> H+ + ADP + D-Ribulose 1,5-bisphosphate  (cytosol)
   Genes: NP_417814.1

7. D-ribose-5-phosphate aldose-ketose-isomerase (rxn15114_c0), EC 5.3.1.6
   alpha-D-Ribose 5-phosphate <-> D-Ribulose5-phosphate  (cytosol)
   Genes: NP_417389.1

8. sedoheptulose-7-phosphate:D-glyceraldehyde-3-phosphate glycolaldehydetransferase (rxn04443_c0), EC 2.2.1.1
   ribose-5-phosphate + Aminofructose 6-phosphate <-> Sedoheptulose7-phosphate + Iminoerythrose 4-phosphate  (cytosol)
   Genes: NP_416960.1 or YP_026188.1

9. D-Sedoheptulose-7-phosphate:thiamin diphosphate glycolaldehydetransferase (rxn04678_c0), EC 2.2.1.1
   TPP + Sedoheptulose7-phosphate <-> ribose-5-phosphate + 2-(1,2-Dihydroxyethyl)-TPP  (cytosol)
   Genes: NP_416960.1 or YP_026188.1

10. D-xylulose-5-phosphate:thiamin diphosphate glycolaldehydetransferase (rxn04676_c0), EC 2.2.1.1
   TPP + D-Xylulose5-phosphate <-> Glyceraldehyde3-phosphate + 2-(1,2-Dihydroxyethyl)-TPP  (cytosol)
   Genes: NP_416960.1 or YP_026188.1

11. D-glyceraldehyde-3-phosphate aldose-ketose-isomerase (rxn00747_c0), EC 5.3.1.1
   Glyceraldehyde3-phosphate <-> Glycerone-phosphate  (cytosol)
   Genes: NP_418354.1

12. D-fructose-1,6-bisphosphate D-glyceraldehyde-3-phosphate-lyase (glycerone-phosphate-forming) (rxn00786_c0), EC 4.1.2.13, 4.1.2.7
   D-fructose-1,6-bisphosphate <-> Glycerone-phosphate + Glyceraldehyde3-phosphate  (cytosol)
   Genes: NP_416600.4

13. Sedoheptulose 1,7-bisphosphate D-glyceraldehyde-3-phosphate-lyase (rxn01334_c0), EC 4.1.2.13, 4.1.2.7
   Sedoheptulose 1,7-bisphosphate <-> Glycerone-phosphate + D-Erythrose4-phosphate  (cytosol)
   Genes: NP_416600.4

14. D-Fructose 1-phosphate D-glyceraldehyde-3-phosphate-lyase (rxn01870_c0), EC 4.1.2.13, 4.1.2.7
   D-fructose-1-phosphate <-> Glycerone-phosphate + D-Glyceraldehyde  (cytosol)
   Genes: NP_416600.4

15. beta-D-fructose-1,6-bisphosphate D-glyceraldehyde-3-phosphate-lyase (glycerone-phosphate-forming) (rxn15116_c0), EC 4.1.2.13, 4.1.2.7
   1,6-di-O-phosphonato-beta-D-fructofuranose <-> Glycerone-phosphate + Glyceraldehyde3-phosphate  (cytosol)
   Genes: NP_416600.4

16. Sedoheptulose-7-phosphate:D-glyceraldehyde-3-phosphate glycolaldehyde transferase (rxn15228_c0), EC 2.2.1.1
   Glyceraldehyde3-phosphate + Sedoheptulose7-phosphate <-> D-Xylulose5-phosphate + alpha-D-Ribose 5-phosphate  (cytosol)
   Genes: NP_416960.1 or YP_026188.1

17. beta-D-Fructose 6-phosphate:D-glyceraldehyde-3-phosphate glycolaldehyde transferase (rxn15271_c0), EC 2.2.1.1
   Glyceraldehyde3-phosphate + 6-O-phosphonato-beta-D-fructofuranose <-> D-Xylulose5-phosphate + D-Erythrose4-phosphate  (cytosol)
   Genes: NP_416960.1 or YP_026188.1

18. sedoheptulose-7-phosphate:D-glyceraldehyde-3-phosphate glycolaldehydetransferase (rxn15630_c0), EC 2.2.1.1
   Aminofructose 6-phosphate + alpha-D-Ribose 5-phosphate <-> Sedoheptulose7-phosphate + Iminoerythrose 4-phosphate  (cytosol)
   Genes: NP_416960.1 or YP_026188.1

19. D-Sedoheptulose-7-phosphate:thiamin diphosphate glycolaldehydetransferase (rxn15640_c0), EC 2.2.1.1
   TPP + Sedoheptulose7-phosphate <-> 2-(1,2-Dihydroxyethyl)-TPP + alpha-D-Ribose 5-phosphate  (cytosol)
   Genes: NP_416960.1 or YP_026188.1

20. ATP:3-phospho-D-glycerate 1-phosphotransferase (rxn01100_c0), EC 2.7.2.3
   ATP + 3-Phosphoglycerate <-> ADP + 1,3-Bisphospho-D-glycerate  (cytosol)
   Genes: NP_417401.1

21. D-Glyceraldehyde-3-phosphate:NADP+ oxidoreductase(phosphorylating) (rxn00782_c0), EC 1.2.1.13
   H+ + NADPH + 1,3-Bisphospho-D-glycerate -> Phosphate + NADP + Glyceraldehyde3-phosphate  (cytosol)
   Genes: NP_416293.1 or NP_417402.1

22. Sedoheptulose 1,7-bisphosphate 1-phosphohydrolase (rxn01345_c0), EC 3.1.3.37
   H2O + Sedoheptulose 1,7-bisphosphate -> Phosphate + Sedoheptulose7-phosphate  (cytosol)
   Genes: NP_417405.1 or NP_418360.1

23. beta-D-Fructose 1,6-bisphosphate 1-phosphohydrolase (rxn15494_c0), EC 3.1.3.11
   H2O + 1,6-di-O-phosphonato-beta-D-fructofuranose -> Phosphate + 6-O-phosphonato-beta-D-fructofuranose  (cytosol)
   Genes: NP_417405.1 or NP_418360.1 or NP_418653.1

24. Fructose-bisphosphatase (rxn33589_c0), EC 3.1.3.11
   H2O + 1,6-di-O-phosphonato-beta-D-fructofuranose -> Phosphate + D-fructose-6-phosphate  (cytosol)
   Genes: NP_417405.1 or NP_418360.1 or NP_418653.1